# Secondary Metabolites: Enterobacterial Common Antigen Biosynthesis (SMP0447202)

Organism: Parabacteroides sp. 20_3
Category: Metabolite Pathway / Metabolic
Propagated by homology from SMP0000975

## Summary
The biosynthesis of a enterobacterial common antigen can begin with a di-trans,octa-cis-undecaprenyl phosphate interacts with a Uridine diphosphate-N-acetylglucosamine through undecaprenyl-phosphate α-N-acetylglucosaminyl transferase resulting in a N-acetyl-α-D-glucosaminyl-diphospho-ditrans,octacis-undecaprenol and a Uridine 5'-monophosphate. The N-acetyl-α-D-glucosaminyl-diphospho-ditrans,octacis-undecaprenol then reacts with an UDP-ManNAcA from the Amino sugar and nucleotide sugar metabolism pathway. This reaction is metabolized by a UDP-N-acetyl-D-mannosaminuronic acid transferase resulting in a uridine 5' diphosphate, a hydrogen ion and a Undecaprenyl N-acetyl-glucosaminyl-N-acetyl-mannosaminuronate-4-acetamido-4,6-dideoxy-D-galactose pyrophosphate. Glucose 1 phosphate can be metabolize by interacting with a hydrogen ion and a thymidine 5-triphosphate by either reacting with a dTDP-glucose pyrophosphorylase or a dTDP-glucose pyrophosphorylase 2 resulting in the release of a pyrophosphate and a dTDP-D-glucose. The latter compound is then dehydrated through an dTDP-glucose 4,6-dehydratase 2 resulting in water and dTDP-4-dehydro-6-deoxy-D-glucose. The latter compound interacts with L-glutamic acid through a dTDP-4-dehydro-6-deoxy-D-glucose transaminase resulting in the release of oxoglutaric acid and dTDP-thomosamine. The latter compound interacts with acetyl-coa through a dTDP-fucosamine acetyltransferase resulting in a Coenzyme A, a hydrogen Ion and a TDP-Fuc4NAc. Undecaprenyl N-acetyl-glucosaminyl-N-acetyl-mannosaminuronate-4-acetamido-4,6-dideoxy-D-galactose pyrophosphate then interacts with a TDP--Fuc4NAc through a 4-acetamido-4,6-dideoxy-D-galactose transferase resulting in a hydrogen ion, a dTDP and a Undecaprenyl N-acetyl-glucosaminyl-N-acetyl-mannosaminuronate-4-acetamido-4,6-dideoxy-D-galactose pyrophosphate. This compound is then transported through a protein wzxE into the periplasmic space so that it can be incorporated into the outer membrane.